One subsystem of Lactobacillus_SEED_model (zimmmermann-kogadeeva-group/GEMsembler), a genome-scale metabolic model of Lactiplantibacillus plantarum WCFS1: 3 reactions and 3 genes.
The model file names no subsystems; reactions are grouped by the subsystem or pathway that their identifiers have in BiGG, VMH, KEGG or MetaCyc, so a group may be only a fragment of its pathway.

reaction | equation | compartment | EC | gene rule | PMID
CTP:ethanolamine-phosphate cytidylyltransferase | CTP + Ciliatine <-> PPi + H+ + CMPciliatine | cytosol_0 | 2.7.7.14 | lp_1530 | -
(2-Aminoethyl)phosphonate:pyruvate aminotransferase | Pyruvate + Ciliatine <-> L-Alanine + Phosphonoacetaldehyde | cytosol_0 | 2.6.1.37 | lp_0710 | -
2-Phosphonoacetaldehyde phosphonohydrolase | H2O + Phosphonoacetaldehyde -> Phosphate + H+ + Acetaldehyde | cytosol_0 | 3.11.1.1 | lp_0711 | -

Genes: lp_1530, lp_0711, lp_0710

Subsystem: Phosphonate and phosphinate metabolism